Path2Models BMID000000141931: D-Arginine and D-ornithine metabolism
Organism: Gallionella capsiferriformans (strain ES-2)
3 reactions and 1 gene.
The model assigns no subsystems; reactions are grouped by the KEGG pathway of their KEGG reaction, so a group may be only a fragment of its pathway. Arrows are two-way because the pipeline did not curate directions.

1. D-Arginine:2-oxoglutarate aminotransferase (MNXR15203_i), EC 2.6.1.21
   D-argininium(1+) + a 2-oxocarboxylate ⇌ 5-guanidino-2-oxopentanoate + a D-amino acid  (intracellular)
   Genes: Galf_2080

2. D-Ornithine:2-oxoglutarate aminotransferase (MNXR15056_i), EC 2.6.1.21
   D-ornithinium(1+) + a 2-oxocarboxylate ⇌ 5-amino-2-oxopentanoic acid zwitterion + a D-amino acid  (intracellular)
   Genes: Galf_2080

3. D-Ornithine:oxygen oxidoreductase (deaminating) (MNXR1771_i), EC 1.4.3.3
   NH4(+) + 5-amino-2-oxopentanoic acid zwitterion + hydrogen peroxide ⇌ D-ornithinium(1+) + H2O + dioxygen  (intracellular)
   Genes: Galf_2080